One subsystem of KBase model GCF_001078275.1, a genome-scale metabolic model of Bordetella hinzii: 12 reactions and 34 genes.
The model file names no subsystems; reactions are grouped by the subsystem or pathway that their identifiers have in BiGG, VMH, KEGG or MetaCyc, so a group may be only a fragment of its pathway.

1. hydrogenase (ubiquinone-8: 2 protons), EC 1.18.99.1
   2 H+ [cytosol] + H2 [cytosol] + Ubiquinone-8 [cytosol] => 2 H+ [extracellular space] + Ubiquinol-8 [cytosol]
   Genes: ACR54_RS21065 and ACR54_RS04645

2. succinate dehyrdogenase
   FADH2 + Ubiquinone-8 => FAD + H+ + Ubiquinol-8  (cytosol)
   Genes: (ACR54_RS11930 and ACR54_RS16070 and ACR54_RS16065) or ACR54_RS16080 or ACR54_RS16075

3. quinone reductase, EC 1.6.5.2, 1.6.5.3
   NADH + H+ + 2-Demethylmenaquinone 8 => NAD + 2-Demethylmenaquinol 8  (cytosol)
   Genes: ACR54_RS03925

4. Glucose dehydrogenase (ubiquinone-8 as acceptor)
   H2O [cytosol] + D-Glucose [cytosol] + Ubiquinone-8 [extracellular space] => H+ [cytosol] + GLCN [cytosol] + Ubiquinol-8 [extracellular space]
   Genes: ACR54_RS11350 or ACR54_RS19985

5. NAD(P) transhydrogenase, EC 1.6.1.1
   NADH [cytosol] + NADP [cytosol] + 2 H+ [extracellular space] <=> NAD [cytosol] + NADPH [cytosol] + 2 H+ [cytosol]
   Genes: ACR54_RS14420 and ACR54_RS14415 and ACR54_RS14425

6. lactate oxidation, EC 1.1.2.3
   L-Lactate + Ubiquinone-8 => Pyruvate + Ubiquinol-8  (cytosol)
   Genes: ACR54_RS22855 and ACR54_RS11390 and ACR54_RS11830

7. formate dehydrogenase (quinone-8: 2 protons), EC 1.2.2.1
   Formate [cytosol] + 3 H+ [cytosol] + Ubiquinone-8 [cytosol] => CO2 [cytosol] + 2 H+ [extracellular space] + Ubiquinol-8 [cytosol]
   Genes: ACR54_RS21625 and ACR54_RS21630 and ACR54_RS21635 and ACR54_RS21620

8. NADH dehydrogenase (menaquinone-8 & 0 protons), EC 1.6.5.3
   NADH + H+ + Menaquinone 8 => NAD + Menaquinol 8  (cytosol)
   Genes: ACR54_RS03925

9. Nitrate reductase (Menaquinol-8)
   2 H+ [cytosol] + Nitrate [cytosol] + Menaquinol 8 [cytosol] <=> H2O [cytosol] + 2 H+ [extracellular space] + Nitrite [cytosol] + Menaquinone 8 [cytosol]
   Genes: ACR54_RS20015

10. glycerol-3-phosphate dehydrogenase (menaquinone-8), EC 1.1.99.5
   Glycerol-3-phosphate + Menaquinone 8 => Glycerone-phosphate + Menaquinol 8  (cytosol)
   Genes: ACR54_RS10600

11. cytochrome oxidase bd (menaquinol-8: 2 protons)
   0.5 O2 [cytosol] + 2 H+ [cytosol] + Menaquinol 8 [cytosol] => H2O [cytosol] + 2 H+ [extracellular space] + Menaquinone 8 [cytosol]
   Genes: ACR54_RS22350 or (ACR54_RS17325 and ACR54_RS06375) or (ACR54_RS21065 and ACR54_RS04645) or ACR54_RS22345 or (ACR54_RS06385 and ACR54_RS17335) or (ACR54_RS21060 and ACR54_RS04650) or ACR54_RS16080 or (ACR54_RS17340 and ACR54_RS06390) or (ACR54_RS17330 and ACR54_RS06380)

12. L-Lactate dehydrogenase (menaquinone), EC 1.1.2.3
   L-Lactate + Menaquinone 8 => Pyruvate + Menaquinol 8  (cytosol)
   Genes: ACR54_RS22855 and ACR54_RS11390 and ACR54_RS11830

Subsystem: Oxidative Phosphorylation